Benzoate degradation in Phocaeicola dorei DSM 17855
Subsystem of . (ModelSEED/MicrobiomeNotebooks), a genome-scale metabolic model of Phocaeicola dorei DSM 17855. It holds 5 reactions and 2 genes.
The model file names no subsystems; reactions are grouped by the subsystem or pathway that their identifiers have in BiGG, VMH, KEGG or MetaCyc, so a group may be only a fragment of its pathway.

- H+ + 4-Carboxymuconolactone -> CO2 + 3-oxoadipate-enol-lactone in the cytosol. 4-Carboxymuconolactone carboxy-lyase (EC 4.1.1.44), encoded by NONBJF_01990 or NONBJF_21695.
- Acetyl-CoA + Glutaryl-CoA -> CoA + 3-Ketopimelyl-CoA in the cytosol. dicarboxylate 3oxoacyl-coa thiolase (c7:0) (EC 2.3.1.-), no gene assigned.
- 3-Ketopimelyl-CoA + NADH + H+ -> 3-Hydroxypimelyl-CoA + NAD in the cytosol. 3-hydroxypimeloyl-CoA:NAD+ oxidoreductase (EC 1.1.1.259), no gene assigned.
- 3-Hydroxypimelyl-CoA -> 6-Carboxyhex-2-enoyl-CoA + H2O in the cytosol. dicarboxylate enoyl-coa hydratase (c7:0) (EC 4.2.1.-), no gene assigned.
- NADH + 6-Carboxyhex-2-enoyl-CoA -> NAD + Pimeloyl-CoA in the cytosol. pimeloyl-CoA:NAD+ oxidoreductase (EC 1.3.1.62), no gene assigned.

Genes: NONBJF_01990, NONBJF_21695